Butanoate metabolism in Halanaerobium sp. (strain sapolanicus)
Subsystem of Path2Models BMID000000141794, a genome-scale metabolic model of Halanaerobium sp. (strain sapolanicus). It holds 12 reactions and 26 genes.
The model assigns no subsystems; reactions are grouped by the KEGG pathway of their KEGG reaction, so a group may be only a fragment of its pathway. Arrows are two-way because the pipeline did not curate directions.

1. (3R)-3-Hydroxybutanoyl-CoA hydro-lyase (MNXR154_i), EC 1.1.1.36, 4.2.1.55
   H2O + crotonoyl-CoA(4-) ⇌ (R)-3-hydroxybutanoyl-CoA(4-)  (intracellular)
   Genes: Halsa_0382

2. (S)-3-Hydroxybutanoyl-CoA hydro-lyase (MNXR1863_i), EC 4.2.1.-, 4.2.1.116, 4.2.1.17, 4.2.1.55
   H2O + crotonoyl-CoA(4-) ⇌ (S)-3-hydroxybutanoyl-CoA(4-)  (intracellular)
   Genes: Halsa_0382 or MetaCyc_GHYV_391_MONOMER

3. Succinate-semialdehyde:NADP+ oxidoreductase (MNXR4910_i), EC 1.2.1.16, 1.2.1.79
   2 H(+) + succinate(2-) + NADPH ⇌ 4-oxobutanoate + H2O + NADP(+)  (intracellular)
   Genes: MetaCyc_GHYV_183_MONOMER

4. R03545 (MNXR5472_i), EC 1.1.1.-
   H(+) + butanal + NADPH ⇌ butan-1-ol + NADP(+)  (intracellular)
   Genes: Halsa_0688

5. R03544 (MNXR15352_i), EC 1.1.1.-
   H(+) + NADH(2-) + butanal ⇌ butan-1-ol + NAD(+)  (intracellular)
   Genes: Halsa_0688

6. butanal:NAD+ oxidoreductase (CoA-acylating) (MNXR5687_i), EC 1.2.1.10, 1.2.1.57
   H(+) + NADH(2-) + butanoyl-CoA ⇌ butanal + CoA + NAD(+)  (intracellular)
   Genes: Halsa_0175

7. 4-aminobutanoate:2-oxoglutarate aminotransferase (MNXR30569_i), EC 2.6.1.19
   4-oxobutanoate + L-glutamate ⇌ 4-aminobutanoate + 2-oxoglutarate  (intracellular)
   Genes: MetaCyc_GHYV_767_MONOMER

8. Maleate cis-trans-isomerase (MNXR3385_i), EC 5.2.1.1
   fumarate(2-) ⇌ maleate(2-)  (intracellular)

9. pyruvate:pyruvate acetaldehydetransferase (decarboxylating) (MNXR392_i), EC 2.2.1.6, 4.1.3.18
   H(+) + 2 pyruvate ⇌ CO(2) + 2-acetyllactate  (intracellular)
   Genes: Halsa_1147 or Halsa_1425 or Halsa_1426 or MetaCyc_GHYV_1160_MONOMER or MetaCyc_GHYV_1446_MONOMER or MetaCyc_GHYV_1447_MONOMER

10. pyruvate:ferredoxin 2-oxidoreductase (CoA-acetylating) (MNXR56605_i), EC 1.2.7.-, 1.2.7.1
   H(+) + CO(2) + reduced ferredoxin + acetyl-CoA(4-) ⇌ CoA + oxidized ferredoxin + pyruvate  (intracellular)
   Genes: Halsa_0165 or Halsa_0166 or Halsa_0178 or Halsa_0723 or Halsa_0788 or Halsa_0919 or Halsa_0920 or Halsa_0923 or Halsa_2295 or Halsa_2296 or Halsa_2297 or Halsa_2334 or MetaCyc_GHYV_2401_MONOMER

11. Acetyl-CoA:formate C-acetyltransferase (MNXR4175_i), EC 1.97.1.4, 2.3.1.54
   CoA + pyruvate ⇌ acetyl-CoA(4-) + formate  (intracellular)
   Genes: Halsa_0723 or Halsa_0165 or Halsa_0166 or Halsa_0178 or Halsa_0788 or Halsa_0919 or Halsa_0920 or Halsa_0923 or Halsa_2295 or Halsa_2296 or Halsa_2297 or MetaCyc_GHYV_727_MONOMER

12. Butanoyl-CoA:acetate CoA-transferase (MNXR980_i), EC 2.8.3.8
   acetyl-CoA(4-) + butyrate ⇌ butanoyl-CoA + acetate  (intracellular)

Genes: Halsa_1147, Halsa_1425, Halsa_1426, MetaCyc_GHYV_1160_MONOMER, MetaCyc_GHYV_1446_MONOMER, MetaCyc_GHYV_1447_MONOMER, Halsa_0723, Halsa_0165, Halsa_0166, Halsa_0178, Halsa_0788, Halsa_0919, Halsa_0920, Halsa_0923, Halsa_2295, Halsa_2296, Halsa_2297, MetaCyc_GHYV_727_MONOMER, Halsa_0382, Halsa_0175, Halsa_0688, Halsa_2334, MetaCyc_GHYV_2401_MONOMER, MetaCyc_GHYV_391_MONOMER, MetaCyc_GHYV_183_MONOMER, MetaCyc_GHYV_767_MONOMER